AGORA2 Escherichia coli EC1869: Vitamin B6 metabolism
Organism: Escherichia coli EC1869
15 reactions and 21 genes.

reaction | equation | compartment | EC | gene rule | PMID
Erythrose 4-phosphate dehydrogenase | D-Erythrose 4-phosphate + Water + Nicotinamide adenine dinucleotide <=> 4-Phospho-D-erythronate + 2 proton + Nicotinamide adenine dinucleotide - reduced | cytosol | 1.2.1.72 | (ECEC1869_RS13960 or ECEC1869_RS15925) or (ECEC1869_RS07360 or WP_000218480.1) | -
Erythronate 4-phosphate (4per) dehydrogenase | 4-Phospho-D-erythronate + Nicotinamide adenine dinucleotide <=> proton + Nicotinamide adenine dinucleotide - reduced + 2-Oxo-3-hydroxy-4-phosphobutanoate | cytosol | 1.1.1.290 | 1005553.3.3164_3.peg | -
O-Phospho-4-hydroxy-L-threonine:2-oxoglutarate aminotransferase | L-glutamate + 2-Oxo-3-hydroxy-4-phosphobutanoate <=> 2-Oxoglutarate + O-Phospho-4-hydroxy-L-threonine | cytosol | 2.6.1.52 | 1005553.3.1162.peg | -
4-Hydroxy-L-threonine synthase | Water + O-Phospho-4-hydroxy-L-threonine => 4-Hydroxy-L-threonine + hydrogenphosphate | cytosol | 4.2.3.1 | ECEC1869_RS24745 or WP_000781063.1 | -
NAD-dependent threonine 4-phosphate dehydrogenase | Nicotinamide adenine dinucleotide + O-Phospho-4-hydroxy-L-threonine <=> 2-Amino-3-oxo-4-phosphonooxybutyrate + proton + Nicotinamide adenine dinucleotide - reduced | cytosol | 1.1.1.262 | 1005553.3.181_6.peg | -
4-hydroxythreonine-4-phosphate dehydrogenase | 2-Amino-3-oxo-4-phosphonooxybutyrate + proton => 3-Amino-2-oxopropyl phosphate + Carbon dioxide | cytosol | 1.1.1.262 | WP_000241259.1 or ECEC1869_RS24500 | -
pyridoxine 5-phosphate synthase | 3-Amino-2-oxopropyl phosphate + 1-deoxy-D-xylulose 5-phosphate => 2 Water + proton + Pyridoxine 5-phosphate + hydrogenphosphate | cytosol | 2.6.99.2 | 1005553.3.3464.peg | -
Pyridoxine 5-Phosphate Oxidase | O2 + Pyridoxine 5-phosphate => Hydrogen peroxide + Pyridoxal 5-phosphate | cytosol | 1.4.3.5 | 1005553.3.2250.peg | -
Pyridoxal 5-Phosphate Phosphatase | Water + Pyridoxal 5-phosphate => hydrogenphosphate + Pyridoxal | cytosol | 3.1.3.74 | 1005553.3.966_16.peg | -
Pyridoxal Kinase | ATP + Pyridoxal => ADP + proton + Pyridoxal 5-phosphate | cytosol | 2.7.1.35 | 1005553.3.2248_11.peg or 1005553.3.3316_11.peg | -
pyridoxine 5-phosphate oxidase (anaerboic | Nicotinamide adenine dinucleotide + Pyridoxine 5-phosphate => proton + Nicotinamide adenine dinucleotide - reduced + Pyridoxal 5-phosphate | cytosol | 1.4.3.5 | - | -
4-(phosphonooxy)threonine:NAD oxidoreductase | Nicotinamide adenine dinucleotide + O-Phospho-4-hydroxy-L-threonine <=> 3-Amino-2-oxopropyl phosphate + Carbon dioxide + Nicotinamide adenine dinucleotide - reduced | cytosol | - | ECEC1869_RS24500 or WP_000241259.1 | -
Pyridoxamine Kinase | ATP + Pyridoxamine => ADP + proton + Pyridoxamine 5-phosphate | cytosol | 2.7.1.35 | (ECEC1869_RS09745 or ECEC1869_RS14670) or (ECEC1869_RS24750 or WP_000241671.1) | -
Pyridoxamine 5-Phosphate Oxidase | Water + O2 + Pyridoxamine 5-phosphate => Hydrogen peroxide + Ammonium + Pyridoxal 5-phosphate | cytosol | 1.4.3.5 | ECEC1869_RS14660 | -
Pyridoxine Kinase | ATP + Pyridoxine => ADP + proton + Pyridoxine 5-phosphate | cytosol | 2.7.1.35 | (ECEC1869_RS14670 or ECEC1869_RS09745) or (WP_000241671.1 or ECEC1869_RS24750) | -

Genes: ECEC1869_RS24745, WP_000781063.1, WP_000241259.1, ECEC1869_RS24500, ECEC1869_RS13960, ECEC1869_RS15925, ECEC1869_RS07360, WP_000218480.1, 1005553.3.1162.peg, 1005553.3.2250.peg, 1005553.3.3464.peg, 1005553.3.3164_3.peg, 1005553.3.181_6.peg, ECEC1869_RS14660, ECEC1869_RS09745, ECEC1869_RS14670, ECEC1869_RS24750, WP_000241671.1, 1005553.3.2248_11.peg, 1005553.3.3316_11.peg, 1005553.3.966_16.peg